Terpenoid backbone biosynthesis in Mediterraneibacter glycyrrhizinilyticus
Subsystem of 342942.7 (emmamglass/ProbioticsAndWomensHealth), a genome-scale metabolic model of Mediterraneibacter glycyrrhizinilyticus. It holds 14 reactions and 13 genes.
The model file names no subsystems; reactions are grouped by the subsystem or pathway that their identifiers have in BiGG, VMH, KEGG or MetaCyc, so a group may be only a fragment of its pathway.
Gene identifiers with a prefix, such as rto:RTO_14180, appear to be sequence matches in KEGG and can belong to other species.

1. Cdp-Me Kinase, EC 2.7.1.148
   4--cytidine5-diphospho-2-C-methyl-D-erythritol + ATP ⇌ 2-phospho-4--cytidine5-diphospho-2-C-methyl-D-erythritol + ADP + H+  (cytosol)
   Genes: rto:RTO_14180

2. 1-Deoxy-D-xylulose-5-phosphate isomeroreductase, EC 1.1.1.267
   2-C-methyl-D-erythritol4-phosphate + NADP ⇌ 1-deoxy-D-xylulose5-phosphate + NADPH + H+  (cytosol)
   Genes: rgn:RGna_17125 or psim:KR76_10670

3. 2-C-methyl-D-erythritol 2,4-cyclodiphosphate synthase, EC 4.6.1.12
   2-C-methyl-D-erythritol2-4-cyclodiphosphate + CMP → 2-phospho-4--cytidine5-diphospho-2-C-methyl-D-erythritol  (cytosol)
   Genes: rgn:RGna_01095

4. (E)-4-hydroxy-3-methylbut-2-en-1-yl-diphosphate:oxidized ferredoxin, EC 1.17.7.1
   2 H+ + 2-C-methyl-D-erythritol2-4-cyclodiphosphate + 2 Reducedferredoxin ⇌ H2O + 1-Hydroxy-2-methyl-2-butenyl 4-diphosphate + 2 Oxidizedferredoxin  (cytosol)
   Genes: rgn:RGna_00970

5. (E)-4-hydroxy-3-methylbut-2-en-1-yl diphosphate reductase, EC 1.17.1.2
   1-Hydroxy-2-methyl-2-butenyl 4-diphosphate + NADH + H+ → DMAPP + H2O + NAD  (cytosol)
   Genes: rto:RTO_20220 or sth:STH1670 or mtho:MOTHE_c13140 or piv:NCTC13079_00754

6. (2E,6E)-farnesyl diphosphate synthetase, EC 2.5.1.1
   Isopentenyldiphosphate + DMAPP → PPi + H+ + Geranyldiphosphate  (cytosol)
   Genes: rgn:RGna_04130

7. (2E,6E)-farnesyl diphosphate synthase, EC 2.5.1.10
   Geranyldiphosphate + Isopentenyldiphosphate → Farnesyldiphosphate + PPi + H+  (cytosol)
   Genes: rgn:RGna_04130

8. Trans,Trans-Farnesyl-Diphosphate:Isopentenyl-Diphosphate Farnesyltranstransferase, EC 2.5.1.29
   Isopentenyldiphosphate + Farnesyldiphosphate → Geranylgeranyl diphosphate + PPi + H+  (cytosol)
   Genes: rgn:RGna_04130

9. Heppp Synthase, EC 2.5.1.30
   4 Isopentenyldiphosphate + Farnesyldiphosphate → all-trans-Heptaprenyl diphosphate + 4 PPi + 4 H+  (cytosol)
   Genes: sth:STH903 or csci:HDCHBGLK_03195

10. (E)-4-hydroxy-3-methylbut-2-en-1-yl diphosphate reductase, EC 1.17.1.2
   NADPH + H+ + 1-Hydroxy-2-methyl-2-butenyl 4-diphosphate → Isopentenyldiphosphate + H2O + NADP  (cytosol)
   Genes: rto:RTO_20220 or sth:STH1670 or mtho:MOTHE_c13140 or piv:NCTC13079_00754

11. Di-Trans,Poly-Cis-Decaprenyl-Diphosphate:Isopentenyl-Diphosphate, EC 2.5.1.31
   trans,trans,cis-Geranylgeranyl diphosphate + 7 Isopentenyldiphosphate → 7 PPi + 7 H+ + Bactoprenyl diphosphate  (cytosol)
   Genes: rgn:RGna_17115

12. Isopentenyl Phosphate Kinase, EC 2.7.4.-, 2.7.4.26
   ATP + H+ + Isopentenyl phosphate ⇌ ADP + Isopentenyldiphosphate  (cytosol)

13. rxn40324_c, EC 4.1.1.99
   5-phosphomevalonate + ATP → Isopentenyl phosphate + ADP + Phosphate + CO2  (cytosol)

14. (R)-Mevalonate:NADP+ oxidoreductase (CoA acylating), EC 1.1.1.34
   2 NADP + CoA + Mevalonic acid ⇌ 2 NADPH + 2 H+ + HMG-CoA  (cytosol)